CLasA4_M15 (cristalzucsd/Liberibacter): Cofactor and Prosthetic Group Biosynthesis
Organism: an organism or community that the file does not name
27 reactions and 19 genes.

- D-Alanine + Pyridoxal 5'-phosphate → Pyruvate + Pyridoxamine 5'-phosphate in the cytosol. D-alanine transaminase, encoded by VBICanLib130745_0253.
- S-Adenosyl-L-methionine + 2-Demethylmenaquinol 8 → H+ + S-Adenosyl-L-homocysteine + Menaquinol 8 in the cytosol. S-adenosylmethione:2-demthylmenaquinole methyltransferase (menaquinone 8) (EC 2.1.1.163), encoded by VBICanLib130745_0624.
- ATP + Ammonium + 7-deaza-7-carboxyguanine → H+ + ADP + H2O + Phosphate + 7-cyano-7-carbaguanine in the cytosol. 7-cyano-7-carbaguanine synthase (EC 6.3.4.20), encoded by VBICanLib130745_0980.
- H2O + 2-Amino-4-hydroxy-6-(erythro-1,2,3-trihydroxypropyl)dihydropteridine triphosphate → H+ + Acetaldehyde + Inorganic triphosphate + 6-carboxy-5,6,7,8-tetrahydropterin in the cytosol. 6-carboxy-5,6,7,8-tetrahydropterin synthase (EC 4.1.2.50), encoded by VBICanLib130745_0981.
- H+ + Octanoyl-ACP (n-C8:0ACP) → Acyl carrier protein + Octanoate (protein bound) in the cytosol. Lipoyl(octanoyl) transferase, encoded by VBICanLib130745_0063.
- H+ + Nicotinamide adenine dinucleotide + 2 S-Adenosyl-L-methionine + Octanoate (protein bound) + [4Fe-4S] iron-sulfur cluster → Nicotinamide adenine dinucleotide - reduced + 2 L-Methionine + 2 5'-Deoxyadenosine + 2 Fe2+ + [2Fe-2S] iron-sulfur cluster + Lipoate (protein bound) in the cytosol. Lipoate synthase, encoded by VBICanLib130745_0568.
- S-Adenosyl-L-methionine + [2Fe-2S] iron-sulfur cluster + Dethiobiotin → H+ + L-Methionine + 5'-Deoxyadenosine + [2Fe-1S] desulfurated iron-sulfur cluster + Biotin in the cytosol. Biotin synthase, encoded by VBICanLib130745_0403.
- ATP + H2O + [2Fe-1S] desulfurated iron-sulfur cluster + SufSE with bound sulfur + SufBCD scaffold complex → 5 H+ + ADP + Phosphate + SufBCD with bound [2Fe-2S] cluster + SufSE sulfur acceptor complex in the cytosol. SUF [2Fe-2S] regeneration, encoded by VBICanLib130745_0945 and VBICanLib130745_1012 and VBICanLib130745_1011 and VBICanLib130745_1010.
- ATP + H2O + Flavin adenine dinucleotide reduced + 2 Fe2+ + SufBCD with bound [2Fe-2S] cluster + 2 SufSE with bound sulfur → 7 H+ + ADP + Phosphate + Flavin adenine dinucleotide oxidized + 2 SufSE sulfur acceptor complex + SufBCD with two bound [2Fe-2S] clusters in the cytosol. SUF [2Fe-2S] Synthesis II, encoded by VBICanLib130745_0945 and VBICanLib130745_1012 and VBICanLib130745_1011 and VBICanLib130745_1010.
- 2 H+ + Flavin adenine dinucleotide reduced + SufBCD with two bound [2Fe-2S] clusters → Flavin adenine dinucleotide oxidized + SufBCD with bound [4Fe-4S] cluster in the cytosol. SUF [4Fe-4S] Reduction, encoded by VBICanLib130745_0945 and VBICanLib130745_1012 and VBICanLib130745_1011 and VBICanLib130745_1010.
- 4 H+ + SufBCD with bound [4Fe-4S] cluster → [4Fe-4S] iron-sulfur cluster + SufBCD scaffold complex in the cytosol. SUF [4Fe-4S] Transfer, encoded by VBICanLib130745_0945 and VBICanLib130745_1012 and VBICanLib130745_1011 and VBICanLib130745_1010.
- ATP + H2O + Flavin adenine dinucleotide reduced + 2 Fe2+ + 2 SufSE with bound sulfur + SufBCD scaffold complex → 7 H+ + ADP + Phosphate + Flavin adenine dinucleotide oxidized + SufBCD with bound [2Fe-2S] cluster + 2 SufSE sulfur acceptor complex in the cytosol. SUF [2Fe-2S] Synthesis, encoded by VBICanLib130745_0945 and VBICanLib130745_1012 and VBICanLib130745_1011 and VBICanLib130745_1010.
- 4 H+ + SufBCD with bound [2Fe-2S] cluster → [2Fe-2S] iron-sulfur cluster + SufBCD scaffold complex in the cytosol. SUF [2Fe-2S] Transfer, encoded by VBICanLib130745_0945 and VBICanLib130745_1012 and VBICanLib130745_1011 and VBICanLib130745_1010.
- L-Cysteine + SufSE sulfur acceptor complex → L-Alanine + SufSE with bound sulfur in the cytosol. SUF Cysteine desulfuration, encoded by VBICanLib130745_1012.
- L-Alanine + Pyridoxal 5'-phosphate → Pyruvate + Pyridoxamine 5'-phosphate in the cytosol. Alanine transaminase, encoded by VBICanLib130745_0253.
- 5 Isopentenyl diphosphate + Farnesyl diphosphate → 5 Diphosphate + All-trans-Octaprenyl diphosphate in the cytosol. Octaprenyl pyrophosphate synthase (EC 2.5.1.90), encoded by VBICanLib130745_0490.
- H+ + Malonyl-[acyl-carrier protein] + Malonyl-CoA methyl ester → CO2 + Coenzyme A + 3-Oxo-glutaryl-[acyl-carrier protein] methyl ester in the cytosol. 3-Oxo-glutaryl-[ACP] methyl ester synthase, encoded by VBICanLib130745_0753.
- Nicotinamide adenine dinucleotide phosphate - reduced + H+ + 3-Oxo-glutaryl-[acyl-carrier protein] methyl ester → Nicotinamide adenine dinucleotide phosphate + 3-Hydroxyglutaryl-[acyl-carrier protein] methyl ester in the cytosol. 3-Oxo-glutaryl-[ACP] methyl ester reductase, encoded by VBICanLib130745_0718.
- 3-Hydroxyglutaryl-[acyl-carrier protein] methyl ester → H2O + Enoylglutaryl-[acyl-carrier protein] methyl ester in the cytosol. 3-Oxo-glutaryl-[ACP] methyl ester dehydratase (EC 4.2.1.59), encoded by VBICanLib130745_0471.
- Nicotinamide adenine dinucleotide phosphate - reduced + H+ + Enoylglutaryl-[acyl-carrier protein] methyl ester → Nicotinamide adenine dinucleotide phosphate + Glutaryl-[acyl-carrier protein] methyl ester in the cytosol. Enoylglutaryl-[ACP] methyl ester reductase (EC 1.3.1.10), encoded by (VBICanLib130745_0379) or (VBICanLib130745_1123).
- H+ + Malonyl-[acyl-carrier protein] + Glutaryl-[acyl-carrier protein] methyl ester → CO2 + Acyl carrier protein + 3-Oxo-pimeloyl-[acyl-carrier protein] methyl ester in the cytosol. 3-Oxo-pimeloyl-[ACP] methyl ester synthase, encoded by VBICanLib130745_0378.
- Nicotinamide adenine dinucleotide phosphate - reduced + H+ + 3-Oxo-pimeloyl-[acyl-carrier protein] methyl ester → Nicotinamide adenine dinucleotide phosphate + 3-Hydroxypimeloyl-[acyl-carrier protein] methyl ester in the cytosol. 3-Oxo-pimeloyl-[ACP] methyl ester reductase, encoded by VBICanLib130745_0718.
- 3-Hydroxypimeloyl-[acyl-carrier protein] methyl ester → H2O + Enoylpimeloyl-[acyl-carrier protein] methyl ester in the cytosol. 3-Oxo-pimeloyl-[ACP] methyl ester dehydratase (EC 4.2.1.59), encoded by VBICanLib130745_0471.
- Nicotinamide adenine dinucleotide phosphate - reduced + H+ + Enoylpimeloyl-[acyl-carrier protein] methyl ester → Nicotinamide adenine dinucleotide phosphate + Pimeloyl-[acyl-carrier protein] methyl ester in the cytosol. Enoylpimeloyl-[ACP] methyl ester reductase (EC 1.3.1.10), encoded by (VBICanLib130745_0379) or (VBICanLib130745_1123).
- S-Adenosyl-L-methionine + 2-Octaprenyl-6-methoxy-1,4-benzoquinol → H+ + S-Adenosyl-L-homocysteine + 2-Octaprenyl-3-methyl-6-methoxy- 1,4-benzoquinol in the cytosol. 2-Octaprenyl-6-methoxy-benzoquinol methylase (EC 2.1.1.201), encoded by VBICanLib130745_0490.
- CTP + L-Cysteine + D-4'-Phosphopantothenate → H+ + Diphosphate + CMP + N-((R)-4-Phosphopantothenoyl)-L-cysteine in the cytosol. Phosphopantothenate-cysteine ligase (EC 6.3.2.5), encoded by VBICanLib130745_0626.
- S-Adenosyl-L-methionine + Dethiobiotin + Sulfur → H+ + L-Methionine + 5'-Deoxyadenosine + Biotin in the cytosol. Biotin synthase (EC 2.8.1.6), encoded by VBICanLib130745_0403.